# Cardiolipin Biosynthesis CL(18:1(9Z)/20:5(5Z,8Z,11Z,14Z,17Z)/16:1(9Z)/20:2(11Z,14Z)) (SMP0654644)

Organism: Rattus norvegicus
Category: Metabolite Pathway / Metabolic
Propagated by homology from SMP021

## Description
Cardiolipin (CL) is an important component of the inner mitochondrial membrane where it constitutes about 20% of the total lipid composition. It is essential for the optimal function of numerous enzymes that are involved in mitochondrial energy metabolism (Wikipedia). Cardiolipin biosynthesis occurs mainly in the mitochondria, but there also exists an alternative synthesis route for CDP-diacylglycerol that takes place in the endoplasmic reticulum. This second route may supplement this pathway. All membrane-localized enzymes are coloured dark green in the image. First, dihydroxyacetone phosphate (or glycerone phosphate) from glycolysis is used by the cytosolic enzyme glycerol-3-phosphate dehydrogenase [NAD(+)] to synthesize sn-glycerol 3-phosphate. Second, the mitochondrial outer membrane enzyme glycerol-3-phosphate acyltransferase esterifies an acyl-group to the sn-1 position of sn-glycerol 3-phosphate to form 1-acyl-sn-glycerol 3-phosphate (lysophosphatidic acid or LPA). Third, the enzyme 1-acyl-sn-glycerol-3-phosphate acyltransferase converts LPA into phosphatidic acid (PA or 1,2-diacyl-sn-glycerol 3-phosphate) by esterifying an acyl-group to the sn-2 position of the glycerol backbone. PA is then transferred to the inner mitochondrial membrane to continue cardiolipin synthesis. Fourth, magnesium-dependent phosphatidate cytidylyltransferase catalyzes the conversion of PA into CDP-diacylglycerol. Fifth, CDP-diacylglycerol--glycerol-3-phosphate 3-phosphatidyltransferase synthesizes phosphatidylglycerophosphate (PGP). Sixth, phosphatidylglycerophosphatase and protein-tyrosine phosphatase dephosphorylates PGP to form phosphatidylglycerol (PG). Last, cardiolipin synthase catalyzes the synthesis of cardiolipin by transferring a phosphatidyl group from a second CDP-diacylglycerol to PG. It requires a divalent metal cation cofactor.

## References
PMID 15057822, PMID 22673903, PMID 15489334, PMID 15632090